# Porphyrin metabolism - Proteus mirabilis HI4320
KEGG pathway pmr00860
Organism: Proteus mirabilis HI4320 (Prokaryotes > Bacteria > Enterobacteria > Proteus)
The steps and any description are KEGG's general ones. This genome's genes are matched to them by orthology.
Class: Metabolism > Metabolism of cofactors and vitamins

Porphyrins are a group of chemical compounds with the backbone ring structure consisting of four linked pyrrole units. Metal complexes of porphyrins, as well as those of corrinoids with the one-carbon shorter ring structure, play important biological roles. They include iron-containing heme, magnesium-containing chlorophyll, nickel-containing coenzyme F430 and cobalt-containing cobamide (such as vitamin B12 coenzyme) as shown in this map.

## Heme biosynthesis, plants and bacteria, glutamate => heme (module M00121, complete in this genome)
(1) L-Glutamate => L-Glutamyl-tRNA(Glu). tRNA(Glu) + L-Glutamate + ATP <=> L-Glutamyl-tRNA(Glu) + Diphosphate + AMP (R05578, EC 6.1.1.17). Catalysed by glutamyl-tRNA synthetase: gltX (PMI1818).
(2) L-Glutamyl-tRNA(Glu) => (S)-4-Amino-5-oxopentanoate. L-Glutamyl-tRNA(Glu) + NADPH + H+ <=> (S)-4-Amino-5-oxopentanoate + tRNA(Glu) + NADP+ (R04109, EC 1.2.1.70). Catalysed by glutamyl-tRNA reductase: hemA (PMI1086).
(3) (S)-4-Amino-5-oxopentanoate => 5-Aminolevulinate. 5-Aminolevulinate <=> (S)-4-Amino-5-oxopentanoate (R02272, EC 5.4.3.8). Catalysed by glutamate-1-semialdehyde 2,1-aminomutase: hemL (PMI0205).
(4) 5-Aminolevulinate => Porphobilinogen. 2 5-Aminolevulinate <=> Porphobilinogen + 2 H2O (R00036, EC 4.2.1.24). Catalysed by porphobilinogen synthase: hemB (PMI1455).
(5) Porphobilinogen => Hydroxymethylbilane. 4 Porphobilinogen + H2O <=> Hydroxymethylbilane + 4 Ammonia (R00084, EC 2.5.1.61). Catalysed by hydroxymethylbilane synthase: hemC (PMI3332).
(6) Hydroxymethylbilane => Uroporphyrinogen III. Hydroxymethylbilane <=> Uroporphyrinogen III + H2O (R03165, EC 4.2.1.75). Catalysed by uroporphyrinogen-III synthase: hemD (PMI3331).
(7) Uroporphyrinogen III => Coproporphyrinogen III. Uroporphyrinogen III <=> Coproporphyrinogen III + 4 CO2 (R03197, EC 4.1.1.37). Catalysed by uroporphyrinogen decarboxylase: hemE (PMI2774).
(8) Coproporphyrinogen III => Protoporphyrinogen IX. Coproporphyrinogen III + Oxygen <=> Protoporphyrinogen IX + 2 CO2 + 2 H2O (R03220, EC 1.3.3.3). Catalysed by coproporphyrinogen III oxidase: hemF (PMI1839). Alternatively: Coproporphyrinogen III + 2 S-Adenosyl-L-methionine <=> Protoporphyrinogen IX + 2 CO2 + 2 L-Methionine + 2 5'-Deoxyadenosine (R06895, EC 1.3.98.3). Catalysed by oxygen-independent coproporphyrinogen III oxidase: hemN (PMI2885).
(9) Protoporphyrinogen IX => Protoporphyrin. Protoporphyrinogen IX + 3 Quinone <=> Protoporphyrin + 3 Hydroquinone (R09489, EC 1.3.5.3). Catalysed by menaquinone-dependent protoporphyrinogen oxidase: hemG (PMI3554).
(10) Protoporphyrin => Heme. Protoporphyrin + Fe2+ <=> Heme + 2 H+ (R00310, EC 4.98.1.1). Catalysed by protoporphyrin/coproporphyrin ferrochelatase: hemH (PMI2183).

## Siroheme biosynthesis, glutamyl-tRNA => siroheme (module M00846, complete in this genome)
(1) L-Glutamyl-tRNA(Glu) => (S)-4-Amino-5-oxopentanoate. Reaction R04109 (hemA), as in step 2 of module M00121.
(2) (S)-4-Amino-5-oxopentanoate => 5-Aminolevulinate. Reaction R02272 (hemL), as in step 3 of module M00121.
(3) 5-Aminolevulinate => Porphobilinogen. Reaction R00036 (hemB), as in step 4 of module M00121.
(4) Porphobilinogen => Hydroxymethylbilane. Reaction R00084 (hemC), as in step 5 of module M00121.
(5) Hydroxymethylbilane => Uroporphyrinogen III. Reaction R03165 (hemD), as in step 6 of module M00121.
(6) Uroporphyrinogen III => Precorrin 2. 2 S-Adenosyl-L-methionine + Uroporphyrinogen III <=> 2 S-Adenosyl-L-homocysteine + Precorrin 2 (R03194, EC 2.1.1.107). Catalysed by uroporphyrin-III C-methyltransferase / precorrin-2 dehydrogenase / sirohydrochlorin ferrochelatase: cysG (PMI2247), cysG (PMI1477); uroporphyrin-III C-methyltransferase: hemX (PMI3330).
(7) Precorrin 2 => Sirohydrochlorin. Precorrin 2 + NAD+ <=> Sirohydrochlorin + NADH + H+ (R03947, EC 1.3.1.76). Catalysed by uroporphyrin-III C-methyltransferase / precorrin-2 dehydrogenase / sirohydrochlorin ferrochelatase: cysG.
(8) Sirohydrochlorin => Siroheme. Siroheme + 2 H+ <=> Fe2+ + Sirohydrochlorin (R02864, EC 4.99.1.4). Catalysed by uroporphyrin-III C-methyltransferase / precorrin-2 dehydrogenase / sirohydrochlorin ferrochelatase: cysG.

## Further reactions
Hydrogenobyrinate a,c diamide => Cob(II)yrinate a,c diamide. Hydrogenobyrinate a,c diamide + Cobalt ion + ATP + H2O <=> Cob(II)yrinate a,c diamide + Orthophosphate + ADP + H+ (R05227, EC 6.6.1.2). Catalysed by cobaltochelatase CobS: PMI2445; cobaltochelatase CobT: PMI2441.
Cob(II)yrinate a,c diamide => Adenosyl cobyrinate a,c diamide. 2 ATP + 2 Cob(II)yrinate a,c diamide + [Reduced NADPH---hemoprotein reductase] <=> 2 Triphosphate + 2 Adenosyl cobyrinate a,c diamide + [Oxidized NADPH---hemoprotein reductase] (R12184, EC 2.5.1.17). Catalysed by cob(I)alamin adenosyltransferase: btuR (PMI1338).
Coproporphyrin III => Fe-coproporphyrin III. Fe-coproporphyrin III + 2 H+ <=> Coproporphyrin III + Fe2+ (R11329, EC 4.99.1.9). Catalysed by protoporphyrin/coproporphyrin ferrochelatase: hemH.
Cob(I)yrinate a,c diamide => Adenosyl cobyrinate a,c diamide. Cob(I)yrinate a,c diamide + ATP <=> Adenosyl cobyrinate a,c diamide + Triphosphate (R05220, EC 2.5.1.17). Catalysed by cob(I)alamin adenosyltransferase: btuR.
Uroporphyrinogen I => Coproporphyrinogen I. Uroporphyrinogen I <=> Coproporphyrinogen I + 4 CO2 (R04972, EC 4.1.1.37). Catalysed by uroporphyrinogen decarboxylase: hemE.
Fe2+ => Fe3+. Oxygen + 4 Fe2+ + 4 H+ <=> 4 Fe3+ + 2 H2O (R00078, EC 1.16.3.1). Catalysed by bacterioferritin: bfr (PMI3253).
Heme => Heme O. Heme + H2O + trans,trans-Farnesyl diphosphate <=> Heme O + Diphosphate (R07411, EC 2.5.1.141). Catalysed by heme o synthase: cyoE (PMI0105).
Cob(I)alamin => Cobamide coenzyme. ATP + Cob(I)alamin <=> Triphosphate + Cobamide coenzyme (R01492, EC 2.5.1.17). Catalysed by cob(I)alamin adenosyltransferase: btuR.
Cobinamide => Adenosyl cobinamide. ATP + Cobinamide <=> Triphosphate + Adenosyl cobinamide (R07268, EC 2.5.1.17). Catalysed by cob(I)alamin adenosyltransferase: btuR.

## Modules complete in this genome
Heme biosynthesis, plants and bacteria, glutamate => heme (M00121)
Siroheme biosynthesis, glutamyl-tRNA => siroheme (M00846)
